One subsystem of HOT1A3_Union_nogap_model_SEED_model (wosnat/HOT1A3-model), a genome-scale metabolic model of an organism or community that the file does not name: 10 reactions and 9 genes.
The model file names no subsystems; reactions are grouped by the subsystem or pathway that their identifiers have in BiGG, VMH, KEGG or MetaCyc, so a group may be only a fragment of its pathway.

1. 1D myo Inositol 1 phosphate phosphohydrolase, EC 3.1.3.25
   H2O + Inositol 1-phosphate => Phosphate + L-Inositol  (cytosol_0)
   Genes: ACZ81_RS13565

2. myo-Inositol-hexakisphosphate 3-phosphohydrolase, EC 3.1.3.62, 3.1.3.8
   H2O + Phytate => Phosphate + H+ + Inositol 1,2,4,5,6-pentakisphosphate  (cytosol_0)
   Genes: ACZ81_RS08325

3. 1-phosphatidyl-1D-myo-inositol-3,4-bisphosphate 4-phosphohydrolase, EC 3.1.3.66
   H2O + 1-Phosphatidyl-1D-myo-inositol 3,4-bisphosphate => Phosphate + H+ + 1-Phosphatidyl-1D-myo-inositol 3-phosphate  (cytosol_0)
   Genes: ACZ81_RS06085 or ACZ81_RS19370

4. D-myo-Inositol-3,4-bisphosphate 4-phosphohydrolase, EC 3.1.3.66
   H2O + Inositol 3,4-bisphosphate => Phosphate + 2 H+ + Inositol 3-phosphate  (cytosol_0)
   Genes: ACZ81_RS06085 or ACZ81_RS19370

5. myo inositol hexakisphosphate 4 phosphohydrolase, EC 3.1.3.26, 3.1.3.62
   H2O + Phytate => Phosphate + H+ + Inositol 1,2,3,5,6-pentakisphosphate  (cytosol_0)
   Genes: ACZ81_RS13080

6. 1D myo Inositol 4 phosphate phosphohydrolase, EC 3.1.3.25
   H2O + Inositol 4-phosphate => Phosphate + L-Inositol  (cytosol_0)
   Genes: ACZ81_RS13565

7. ATP:1D-myo-inositol-1,4,5-trisphosphate 3-phosphotransferase, EC 2.7.1.127
   ATP + Ins(1,4,5)P3 => ADP + Inositol 1,3,4,5-tetrakisphosphate  (cytosol_0)
   Genes: ACZ81_RS09695

8. D-myo-Inositol 1,3,4,5-tetrakisphosphate 5-phosphohydrolase, EC 3.1.3.56
   H2O + Inositol 1,3,4,5-tetrakisphosphate => Phosphate + H+ + Inositol 1,3,4-trisphosphate  (cytosol_0)
   Genes: ACZ81_RS19355

9. 2,4,6/3,5-Pentahydroxycyclohexanone hydro-lyase, EC 4.2.1.44
   2-Inosose => H2O + DKDI  (cytosol_0)
   Genes: ACZ81_RS01550 or ACZ81_RS01565

10. D-myo-Inositol-1,4,5-trisphosphate 5-phosphohydrolase, EC 3.1.3.56, 3.1.3.56-
   H2O + Ins(1,4,5)P3 => Phosphate + H+ + Inositol 1,4-bisphosphate  (cytosol_0)
   Genes: ACZ81_RS19355

Subsystem: Inositol phosphate metabolism